isoleucine synthesis in Arabidopsis thaliana
Subsystem of Arnold2014_fum2_Cold_Loopless_tpt1 (HAHerrmann/FluxSamplingCol0Fum2), a genome-scale metabolic model of Arabidopsis thaliana. It holds 6 reactions and 9 genes.

- Threonine -> Ammonia + 2-Oxobutanoate in the chloroplast. Thr dehydratase (EC 4.3.1.19), encoded by 4*(OMR1 [AT3G10050]). Closed in the default model.
- 2-Oxobutanoate + 2-(alpha-Hydroxyethyl)thiamine diphosphate -> 2-Aceto-2-hydroxybutanoate + ThPP, Thiamine pyrophosphate in the chloroplast. AL synthase (EC 2.2.1.6), encoded by 2*(CSR1 [AT3G48560]). Closed in the default model.
- 2-Aceto-2-hydroxybutanoate -> (R)-3-Hydroxy-3-methyl-2-oxopentanoate in the chloroplast. Ketol-acid reductoisomerase (EC 1.1.1.86), encoded by AT3G58610. Closed in the default model.
- (R)-3-Hydroxy-3-methyl-2-oxopentanoate + H+, proton + NADPH -> NADP+ + 2,3-Dihydroxy-3-methylpentanoate in the chloroplast. Ketol-acid reductoisomerase (EC 1.1.1.86), encoded by AT3G58610. Closed in the default model.
- 2,3-Dihydroxy-3-methylpentanoate -> H2O, water + 3-Methyl-2-oxopentanoate in the chloroplast. DH-acid dehydratase (EC 4.2.1.9), encoded by AT3G23940. Closed in the default model.
- 3-Methyl-2-oxopentanoate + Glutamate -> Isoleucine + alpha-Ketoglutarate, 2-Oxoglutarate in the chloroplast. B.-chain-aa transaminase (EC 2.6.1.42), encoded by BCAT3 [AT3G49680] or BCAT-2 [AT1G10070] or ATBCAT-5 [AT5G65780]. Closed in the default model.